A KEGG organism pathway
Organism: Glossina fuscipes (tsetse fly) (Eukaryotes > Animals > Insects > Diptera)
Derived from the reference map by orthology, which does not show that the pathway is active here.

[Reaction sequence 1]
1) Oxaloacetate + Acetyl-CoA => Citrate. Citrate + CoA <=> Acetyl-CoA + H2O + Oxaloacetate (R00351, EC 2.3.3.1). Catalysed by citrate synthase: 119634500, 119635962, 119637459, 119641719.
2) Citrate => Isocitrate. Citrate <=> cis-Aconitate + H2O (R01325, EC 4.2.1.3). Catalysed by aconitate hydratase: mAcon1 (119633413), 119638870. Then: Isocitrate <=> cis-Aconitate + H2O (R01900, EC 4.2.1.3). Catalysed by aconitate hydratase: mAcon1, 119638870. Alternatively: Citrate <=> Isocitrate (R01324, EC 4.2.1.3). Catalysed by aconitate hydratase: mAcon1, 119638870.
3) Isocitrate => 2-Oxoglutarate. Isocitrate + NADP+ <=> Oxalosuccinate + NADPH + H+ (R01899, EC 1.1.1.42). Catalysed by isocitrate dehydrogenase: Idh (119632486), 119633076. Then: Oxalosuccinate <=> 2-Oxoglutarate + CO2 (R00268, EC 1.1.1.42). Catalysed by isocitrate dehydrogenase: Idh, 119633076. Alternatively: Isocitrate + NADP+ <=> 2-Oxoglutarate + CO2 + NADPH + H+ (R00267, EC 1.1.1.42). Catalysed by isocitrate dehydrogenase: Idh, 119633076. Alternatively: Isocitrate + NAD+ <=> 2-Oxoglutarate + CO2 + NADH + H+ (R00709, EC 1.1.1.41). Catalysed by isocitrate dehydrogenase (NAD+): Idh3b (119634680), 119635580, Idh3g (119638103), 119643412, 119644918.

[Further reactions]
  3-Methyl-2-oxobutanoic acid <=> L-Valine. L-Valine + 2-Oxoglutarate <=> 3-Methyl-2-oxobutanoic acid + L-Glutamate (R01214, EC 2.6.1.42). Catalysed by branched-chain amino acid aminotransferase: Bcat (119632569).
  (S)-3-Methyl-2-oxopentanoic acid <=> L-Isoleucine. L-Isoleucine + 2-Oxoglutarate <=> (S)-3-Methyl-2-oxopentanoic acid + L-Glutamate (R02199, EC 2.6.1.42). Catalysed by branched-chain amino acid aminotransferase: Bcat.
  N-Acetylornithine => L-Ornithine. N-Acetylornithine + H2O <=> Acetate + L-Ornithine (R00669, EC 3.5.1.14). Catalysed by aminoacylase: 119639265, 119640368.
  2-Oxoglutarate <=> L-Glutamate. L-Alanine + 2-Oxoglutarate <=> Pyruvate + L-Glutamate (R00258, EC 2.6.1.2). Catalysed by alanine transaminase: 119636807, 119637065.
  Links 2-Oxoglutarate + L-Phenylalanine and L-Glutamate + Phenylpyruvate. L-Phenylalanine + 2-Oxoglutarate <=> Phenylpyruvate + L-Glutamate (R00694, EC 2.6.1.1). Catalysed by aspartate aminotransferase, cytoplasmic: Got1 (119631627); aspartate aminotransferase, mitochondrial: 119631657, Got2 (119635291).
  Links 2-Oxoglutarate + L-Tyrosine and L-Glutamate + 3-(4-Hydroxyphenyl)pyruvate. L-Tyrosine + 2-Oxoglutarate <=> 3-(4-Hydroxyphenyl)pyruvate + L-Glutamate (R00734, EC 2.6.1.1). Catalysed by aspartate aminotransferase, cytoplasmic: Got1; aspartate aminotransferase, mitochondrial: 119631657, Got2.
  2-Oxoglutarate => Succinyl-CoA. 2-Oxoglutarate + CoA + NAD+ <=> Succinyl-CoA + CO2 + NADH + H+ (R08549, EC 1.2.1.105). Catalysed by 2-oxoglutarate dehydrogenase E1 component: 119631707, 119644948; dihydrolipoyl dehydrogenase: 119632653; 2-oxoglutarate dehydrogenase E2 component (dihydrolipoamide succinyltransferase): 119639455, 119642562.
  2-Oxoadipate => Glutaryl-CoA. 2-Oxoadipate + CoA + NAD+ <=> Glutaryl-CoA + CO2 + NADH + H+ (R01933, EC 1.2.1.-). Catalysed by dihydrolipoyl dehydrogenase: 119632653; 2-oxoglutarate dehydrogenase E2 component (dihydrolipoamide succinyltransferase): 119639455, 119642562; 2-oxoadipate dehydrogenase E1 component: 119634454.
  Pyruvate => Acetyl-CoA. Pyruvate + CoA + NAD+ <=> Acetyl-CoA + CO2 + NADH + H+ (R00209, EC 1.2.1.104). Catalysed by pyruvate dehydrogenase E1 component subunit alpha: 119633662, 119644732; pyruvate dehydrogenase E1 component subunit beta: Pdhb (119635027); dihydrolipoyl dehydrogenase: 119632653; pyruvate dehydrogenase E2 component (dihydrolipoyllysine-residue acetyltransferase): muc (119633243).
  3-Methyl-2-oxobutanoic acid => 2-Methylpropanoyl-CoA. 3-Methyl-2-oxobutanoic acid + CoA + NAD+ <=> 2-Methylpropanoyl-CoA + CO2 + NADH + H+ (R01210, EC 1.2.1.25). Catalysed by 2-oxoisovalerate dehydrogenase E1 component subunit alpha: 119640298, BckdhA (119641484); 2-oxoisovalerate dehydrogenase E1 component subunit beta: BckdhB (119640605); dihydrolipoyl dehydrogenase: 119632653; 2-oxoisovalerate dehydrogenase E2 component (dihydrolipoyl transacylase): Dbct (119642926).
  2-Oxobutanoate <=> (S)-2-Aminobutanoate. (S)-2-Aminobutanoate + 2-Oxoglutarate <=> 2-Oxobutanoate + L-Glutamate (R10991, EC 2.6.1.42). Catalysed by branched-chain amino acid aminotransferase: Bcat.
  2-Oxobutanoate <=> (S)-2-Aminobutanoate. L-Alanine + 2-Oxobutanoate <=> Pyruvate + (S)-2-Aminobutanoate (R10992, EC 2.6.1.44). Catalysed by alanine-glyoxylate transaminase / (R)-3-amino-2-methylpropionate-pyruvate transaminase: 119632010.
  (S)-3-Methyl-2-oxopentanoic acid => (S)-2-Methylbutanoyl-CoA. (S)-3-Methyl-2-oxopentanoic acid + CoA + NAD+ <=> (S)-2-Methylbutanoyl-CoA + CO2 + NADH + H+ (R03171, EC 1.2.1.25). Catalysed by 2-oxoisovalerate dehydrogenase E1 component subunit alpha: 119640298, BckdhA; 2-oxoisovalerate dehydrogenase E1 component subunit beta: BckdhB; dihydrolipoyl dehydrogenase: 119632653; 2-oxoisovalerate dehydrogenase E2 component (dihydrolipoyl transacylase): Dbct.
  Oxaloacetate <=> L-Aspartate. L-Aspartate + 2-Oxoglutarate <=> Oxaloacetate + L-Glutamate (R00355, EC 2.6.1.1). Catalysed by aspartate aminotransferase, cytoplasmic: Got1; aspartate aminotransferase, mitochondrial: 119631657, Got2.
  4-Methyl-2-oxopentanoate <=> L-Leucine. L-Leucine + 2-Oxoglutarate <=> 4-Methyl-2-oxopentanoate + L-Glutamate (R01090, EC 2.6.1.42). Catalysed by branched-chain amino acid aminotransferase: Bcat.
  4-Methyl-2-oxopentanoate => 3-Methylbutanoyl-CoA. 4-Methyl-2-oxopentanoate + CoA + NAD+ <=> 3-Methylbutanoyl-CoA + CO2 + NADH + H+ (R01651, EC 1.2.1.25). Catalysed by 2-oxoisovalerate dehydrogenase E1 component subunit alpha: 119640298, BckdhA; 2-oxoisovalerate dehydrogenase E1 component subunit beta: BckdhB; dihydrolipoyl dehydrogenase: 119632653; 2-oxoisovalerate dehydrogenase E2 component (dihydrolipoyl transacylase): Dbct.
  L-Alanine <=> Pyruvate. L-Alanine + Glyoxylate <=> Pyruvate + Glycine (R00369, EC 2.6.1.44). Catalysed by alanine-glyoxylate transaminase / (R)-3-amino-2-methylpropionate-pyruvate transaminase: 119632010; alanine-glyoxylate transaminase / serine-glyoxylate transaminase / serine-pyruvate transaminase: Agxt (119645224).
  Links 2-Oxo-5-methylthiopentanoic acid and Homomethionine. 2-Oxo-5-methylthiopentanoic acid + L-Amino acid <=> Homomethionine + 2-Oxo acid (R08622, EC 2.6.1.-). Catalysed by branched-chain amino acid aminotransferase: Bcat.
  Links 2-Oxo-6-methylthiohexanoic acid and Dihomomethionine. 2-Oxo-6-methylthiohexanoic acid + L-Amino acid <=> Dihomomethionine + 2-Oxo acid (R08626, EC 2.6.1.-). Catalysed by branched-chain amino acid aminotransferase: Bcat.

This pathway is 2-Oxocarboxylic acid metabolism - Glossina fuscipes (tsetse fly).
KEGG pathway gfs01210
Class: Pathway map

[Modules complete in this genome]
  Citrate cycle, first carbon oxidation, oxaloacetate => 2-oxoglutarate (M00010)
  Citrate cycle, second carbon oxidation, 2-oxoglutarate => oxaloacetate (M00011)
  Pyruvate oxidation, pyruvate => acetyl-CoA (M00307)
